A KEGG organism pathway
Organism: Candidatus Borrelia fainii (Prokaryotes > Bacteria > Spirochaetota > Borrelia)
Projected from a reference pathway through KEGG orthologs, so not all of it need apply to this organism.

Reaction sequence 1
1. Glycerone phosphate <=> D-Glyceraldehyde 3-phosphate. D-Glyceraldehyde 3-phosphate <=> Glycerone phosphate (R01015, EC 5.3.1.1). Catalysed by triosephosphate isomerase (TIM): tpiA (BOFE_07990).
2. D-Glyceraldehyde 3-phosphate <=> 3-Phospho-D-glyceroyl phosphate. D-Glyceraldehyde 3-phosphate + Orthophosphate + NAD+ <=> 3-Phospho-D-glyceroyl phosphate + NADH + H+ (R01061, EC 1.2.1.12). Catalysed by glyceraldehyde 3-phosphate dehydrogenase (phosphorylating): gap (BOFE_07970).
3. 3-Phospho-D-glyceroyl phosphate <=> 3-Phospho-D-glycerate. ATP + 3-Phospho-D-glycerate <=> ADP + 3-Phospho-D-glyceroyl phosphate (R01512, EC 2.7.2.3). Catalysed by phosphoglycerate kinase: pgk (BOFE_07980).
4. 3-Phospho-D-glycerate <=> 2-Phospho-D-glycerate. 2-Phospho-D-glycerate <=> 3-Phospho-D-glycerate (R01518, EC 5.4.2.11). Catalysed by 2,3-bisphosphoglycerate-dependent phosphoglycerate mutase: gpmA (BOFE_02150).
5. 2-Phospho-D-glycerate <=> Phosphoenolpyruvate. 2-Phospho-D-glycerate <=> Phosphoenolpyruvate + H2O (R00658, EC 4.2.1.11). Catalysed by enolase 1/2/3: eno (BOFE_05240).
6. Phosphoenolpyruvate => Pyruvate. ATP + Pyruvate <=> ADP + Phosphoenolpyruvate (R00200, EC 2.7.1.40). Catalysed by pyruvate kinase: pyk (BOFE_05130).

Reaction sequence 2
1. beta-D-Glucose 6-phosphate => D-Glucono-1,5-lactone 6-phosphate. beta-D-Glucose 6-phosphate + NADP+ <=> D-Glucono-1,5-lactone 6-phosphate + NADPH + H+ (R02736, EC 1.1.1.363, 1.1.1.49). Catalysed by glucose-6-phosphate 1-dehydrogenase: zwf (BOFE_02360). Alternatively: beta-D-Glucose 6-phosphate + NAD+ <=> D-Glucono-1,5-lactone 6-phosphate + NADH + H+ (R10907, EC 1.1.1.363). Catalysed by glucose-6-phosphate 1-dehydrogenase: zwf.
2. D-Glucono-1,5-lactone 6-phosphate => 6-Phospho-D-gluconate. D-Glucono-1,5-lactone 6-phosphate + H2O <=> 6-Phospho-D-gluconate (R02035, EC 3.1.1.31). Catalysed by 6-phosphogluconolactonase: pgl (BOFE_06400).
3. 6-Phospho-D-gluconate => D-Ribulose 5-phosphate. 6-Phospho-D-gluconate + NADP+ <=> D-Ribulose 5-phosphate + CO2 + NADPH + H+ (R01528, EC 1.1.1.44). Catalysed by 6-phosphogluconate dehydrogenase: gnd (BOFE_03050). Alternatively: 6-Phospho-D-gluconate + NAD+ <=> D-Ribulose 5-phosphate + CO2 + NADH + H+ (R10221, EC 1.1.1.343). Catalysed by 6-phosphogluconate dehydrogenase: gnd.

Reaction sequence 3
1. Acetyl-CoA <=> Acetyl phosphate. Acetyl-CoA + Orthophosphate <=> CoA + Acetyl phosphate (R00230, EC 2.3.1.8). Catalysed by phosphate acetyltransferase: pta (BOFE_02800).
2. Acetyl phosphate <=> Acetate. ATP + Acetate <=> ADP + Acetyl phosphate (R00315, EC 2.7.2.1). Catalysed by acetate kinase: ackA (BOFE_02490).

Reaction sequence 4 (genes listed for only part of it)
1. alpha-D-Glucose => alpha-D-Glucose 6-phosphate. Reaction R01786 or R02189 or R09085. No gene is listed for this step.
2. alpha-D-Glucose 6-phosphate <=> D-Fructose 6-phosphate (R13199, EC 5.3.1.9). Catalysed by glucose-6-phosphate isomerase: pgi (BOFE_01440).
3. D-Fructose 6-phosphate => D-Fructose 1,6-bisphosphate. ATP + D-Fructose 6-phosphate <=> ADP + D-Fructose 1,6-bisphosphate (R00756, EC 2.7.1.11). Catalysed by 6-phosphofructokinase 1: pfkA (BOFE_01470).
4. D-Fructose 1,6-bisphosphate <=> Glycerone phosphate + D-Glyceraldehyde 3-phosphate (R01068, EC 4.1.2.13). Catalysed by fructose-bisphosphate aldolase, class II: fba (BOFE_04200).
5. Glycerone phosphate <=> D-Glyceraldehyde 3-phosphate. Reaction R01015 (tpiA), as in step 1 of reaction sequence 1.
6. D-Glyceraldehyde 3-phosphate <=> 3-Phospho-D-glyceroyl phosphate. Reaction R01061 (gap), as in step 2 of reaction sequence 1.
7. 3-Phospho-D-glyceroyl phosphate <=> 3-Phospho-D-glycerate. Reaction R01512 (pgk), as in step 3 of reaction sequence 1.
8. 3-Phospho-D-glycerate <=> 2-Phospho-D-glycerate. Reaction R01518 (gpmA), as in step 4 of reaction sequence 1.
9. 2-Phospho-D-glycerate <=> Phosphoenolpyruvate. Reaction R00658 (eno), as in step 5 of reaction sequence 1.
10. Phosphoenolpyruvate => Pyruvate. Reaction R00200 (pyk), as in step 6 of reaction sequence 1.

Further reactions
  Acetoacetyl-CoA <=> Acetyl-CoA. 2 Acetyl-CoA <=> CoA + Acetoacetyl-CoA (R00238, EC 2.3.1.9). Catalysed by acetyl-CoA C-acetyltransferase: BOFE_07470.
  D-Erythrose 4-phosphate + Glycerone phosphate => Sedoheptulose 1,7-bisphosphate. Sedoheptulose 1,7-bisphosphate <=> Glycerone phosphate + D-Erythrose 4-phosphate (R01829, EC 4.1.2.13). Catalysed by fructose-bisphosphate aldolase, class II: fba.
  D-Ribose 5-phosphate <=> D-Ribulose 5-phosphate (R01056, EC 5.3.1.6). Catalysed by ribose 5-phosphate isomerase A: rpiA (BOFE_02160).
  Glycine => L-Serine. 5,10-Methylenetetrahydrofolate + Glycine + H2O <=> Tetrahydrofolate + L-Serine (R00945, EC 2.1.2.1). Catalysed by glycine hydroxymethyltransferase: glyA (BOFE_02680).
  10-Formyltetrahydrofolate => 5,10-Methenyltetrahydrofolate. 5,10-Methenyltetrahydrofolate + H2O <=> 10-Formyltetrahydrofolate + H+ (R01655, EC 3.5.4.9). Catalysed by methylenetetrahydrofolate dehydrogenase (NADP+) / methenyltetrahydrofolate cyclohydrolase: folD (BOFE_08250).
  5,10-Methenyltetrahydrofolate => 5,10-Methylenetetrahydrofolate. 5,10-Methylenetetrahydrofolate + NADP+ <=> 5,10-Methenyltetrahydrofolate + NADPH (R01220, EC 1.5.1.5). Catalysed by methylenetetrahydrofolate dehydrogenase (NADP+) / methenyltetrahydrofolate cyclohydrolase: folD.
  D-Ribose 5-phosphate <=> 5-Phospho-alpha-D-ribose 1-diphosphate. ATP + D-Ribose 5-phosphate <=> AMP + 5-Phospho-alpha-D-ribose 1-diphosphate (R01049, EC 2.7.6.1). Catalysed by ribose-phosphate pyrophosphokinase: BOFE_03220.
  alpha-D-Glucose 6-phosphate <=> beta-D-Fructose 6-phosphate (R02740, EC 5.3.1.9). Catalysed by glucose-6-phosphate isomerase: pgi.
  Ammonia => Carbamoyl phosphate. ATP + Ammonia + HCO3- <=> ADP + Carbamoyl phosphate + H2O (R00150, EC 2.7.2.2). Catalysed by carbamate kinase: yqeA (BOFE_00110).

The pathway described above: Carbon metabolism - Candidatus Borrelia fainii
KEGG pathway bfai01200
Class: Pathway map

Modules complete in this genome
  Glycolysis, core module involving three-carbon compounds (M00002)
  PRPP biosynthesis, ribose-5P => PRPP (M00005)
  Pentose phosphate pathway, oxidative phase, glucose-6P => ribulose-5P (M00006)
  Phosphate acetyltransferase-acetate kinase pathway, acetyl-CoA => acetate (M00579)
